Cardiolipin Biosynthesis CL(12:0/i-13:0/16:0/21:0) (SMP0193181)

Organism: Homo sapiens
Category: Metabolite Pathway / Metabolic

Summary
Cardiolipin (CL) is an important component of the inner mitochondrial membrane where it constitutes about 20% of the total lipid composition. It is essential for the optimal function of numerous enzymes that are involved in mitochondrial energy metabolism (Wikipedia). Cardiolipin biosynthesis occurs mainly in the mitochondria, but there also exists an alternative synthesis route for CDP-diacylglycerol that takes place in the endoplasmic reticulum. This second route may supplement this pathway. All membrane-localized enzymes are coloured dark green in the image. First, dihydroxyacetone phosphate (or glycerone phosphate) from glycolysis is used by the cytosolic enzyme glycerol-3-phosphate dehydrogenase [NAD(+)] to synthesize sn-glycerol 3-phosphate. Second, the mitochondrial outer membrane enzyme glycerol-3-phosphate acyltransferase esterifies an acyl-group to the sn-1 position of sn-glycerol 3-phosphate to form 1-acyl-sn-glycerol 3-phosphate (lysophosphatidic acid or LPA). Third, the enzyme 1-acyl-sn-glycerol-3-phosphate acyltransferase converts LPA into phosphatidic acid (PA or 1,2-diacyl-sn-glycerol 3-phosphate) by esterifying an acyl-group to the sn-2 position of the glycerol backbone. PA is then transferred to the inner mitochondrial membrane to continue cardiolipin synthesis. Fourth, magnesium-dependent phosphatidate cytidylyltransferase catalyzes the conversion of PA into CDP-diacylglycerol. Fifth, CDP-diacylglycerol--glycerol-3-phosphate 3-phosphatidyltransferase synthesizes phosphatidylglycerophosphate (PGP). Sixth, phosphatidylglycerophosphatase and protein-tyrosine phosphatase dephosphorylates PGP to form phosphatidylglycerol (PG). Last, cardiolipin synthase catalyzes the synthesis of cardiolipin by transferring a phosphatidyl group from a second CDP-diacylglycerol to PG. It requires a divalent metal cation cofactor.

Reactions among these elements
1. Dihydroxyacetone phosphate + NADH => Glycerol 3-phosphate + NAD; catalyst: Glycerol-3-phosphate dehydrogenase [NAD(+)], cytoplasmic (GPD1)
2. Lauroyl-CoA + Glycerol 3-phosphate => Coenzyme A + LysoPA(12:0/0:0); catalyst: Glycerol-3-phosphate acyltransferase (GPAM), glycerol-3-phosphate acyltransferase

Proteins
Glycerol-3-phosphate dehydrogenase [NAD(+)], cytoplasmic (GPD1, P21695); 1-Acyl-sn-glycerol-3-phosphate acyltransferase epsilon (AGPAT5, Q9NUQ2); Phosphatidate cytidylyltransferase 2 (CDS2, O95674); CDP-diacylglycerol--glycerol-3-phosphate 3-phosphatidyltransferase, mitochondrial (PGS1, Q32NB8); Phosphatidylglycerophosphatase and protein-tyrosine phosphatase 1 (PTPMT1, Q8WUK0); Cardiolipin synthase (CRLS1, Q9UJA2); Glycerol-3-phosphate acyltransferase

Genes in the diagram
GPAM

Metabolites
Coenzyme A; Cytidine monophosphate; Cytidine triphosphate; Dihydroxyacetone phosphate; Glycerol 3-phosphate; Hydrogen Ion; Isotridecanoyl-CoA; Lauroyl-CoA; LysoPA(12:0/0:0); NAD; NADH; PG(16:0/16:0); Phosphate; Pyrophosphate; Water

References
PMID 16678169, PMID 21173190, PMID 22409430, PMID 18238778, PMID 16460752, PMID 24549054, PMID 7772607, PMID 14702039, PMID 17974005